AGORA2 Staphylococcus aureus subsp aureus CIG1770: Pyrimidine catabolism
Organism: Staphylococcus aureus subsp aureus CIG1770
10 reactions and 5 genes.

reaction | equation | compartment | EC | gene rule | PMID
DCMPDA: DCMP Deaminase | dCMP + H2O + H+ ⇌ dUMP + Ammonium | cytosol | 3.5.4.12 | DH46_RS15115 | -
NTD1: 5-Nucleotidase (dUMP) | dUMP + H2O → Deoxyuridine + phosphate | cytosol | 3.1.3.5, 3.1.3.89 | DH46_RS18825 or DH46_RS06865 | -
NTD2: 5-Nucleotidase (UMP) | H2O + UMP → phosphate + Uridine | cytosol | 3.1.3.5 | DH46_RS18825 or DH46_RS06865 | -
PYNP2r: Pyrimidine-Nucleoside Phosphorylase (Uracil) | phosphate + Uridine ⇌ alpha-D-Ribose 1-phosphate + uracil | cytosol | 2.4.2.2, 2.4.2.3 | DH46_RS18360 | -
PYNP1r: pyrimidine nucleoside phosphorylase cytosine | cytosine + alpha-D-Ribose 1-phosphate ⇌ Cytidine + phosphate | cytosol | 2.4.2.2 | DH46_RS18360 | -
CYTD: Cytidine Deaminase | Cytidine + H2O + H+ → Ammonium + Uridine | cytosol | 3.5.4.5 | DH46_RS15015 | -
NTD3: 5-Nucleotidase (dCMP) | dCMP + H2O → Deoxycytidine + phosphate | cytosol | 3.1.3.5, 3.1.3.89 | DH46_RS18825 or DH46_RS06865 | -
DCYTD: Deoxycytidine Deaminase | Deoxycytidine + H2O + H+ → Deoxyuridine + Ammonium | cytosol | 3.5.4.5 | DH46_RS15015 | -
NTD4: 5-Nucleotidase (CMP) | CMP + H2O → Cytidine + phosphate | cytosol | 3.1.3.5, 3.1.3.91 | DH46_RS06865 or DH46_RS18825 | -
NTD5: 5-Nucleotidase (dTMP) | dTMP + H2O → phosphate + Thymidine | cytosol | 3.1.3.35, 3.1.3.5, 3.1.3.89 | DH46_RS18825 or DH46_RS06865 | -

Genes: DH46_RS15015, DH46_RS15115, DH46_RS18825, DH46_RS06865, DH46_RS18360